Cysteine Metabolism in Azotobacter vinelandii CA6
Subsystem of Azotobacter vinelandii CA6 (jmcamza/biotech-strains-gems), a genome-scale metabolic model of Azotobacter vinelandii CA6. It holds 11 reactions and 17 genes.
The model file names no subsystems; reactions are grouped by the subsystem or pathway that their identifiers have in BiGG, VMH, KEGG or MetaCyc, so a group may be only a fragment of its pathway.

1. Alanyl aminopeptidase (cys-gly), EC 3.4.13.18
   Cys-Gly + H2O → L-Cysteine + Glycine  (cytosol)
   Genes: ACZ5DL_RS18230 or pepN or ACZ5DL_RS04665

2. Cysteine Desulfhydrase, EC 4.4.1.8
   L-Cysteine + H2O → Hydrogen sulfide + Ammonium + Pyruvate  (cytosol)
   Genes: WP_012700751.1 or ACZ5DL_RS07660

3. Cysteine synthase, EC 2.5.1.65
   O-Acetyl-L-serine + Hydrogen sulfide → Acetate + L-Cysteine + H+  (cytosol)
   Genes: cysK or cysM

4. Cysteine desulfurase
   L-Cysteine → L-Alanine + Sulfur  (cytosol)
   Genes: ACZ5DL_RS04665

5. Sulfate adenyltransferase, EC 2.7.7.4
   ATP + GTP + H2O + Sulfate → Adenosine 5'-phosphosulfate + GDP + Phosphate + Diphosphate  (cytosol)
   Genes: tuf

6. Adenylyl-sulfate kinase, EC 2.7.1.25
   Adenosine 5'-phosphosulfate + ATP → ADP + H+ + 3'-Phosphoadenylyl sulfate  (cytosol)
   Genes: cysC or cysC or ACZ5DL_RS09665

7. Phosphoadenylyl-sulfate reductase (thioredoxin), EC 1.8.4.8
   3'-Phosphoadenylyl sulfate + Reduced thioredoxin → 2 H+ + Adenosine 3',5'-bisphosphate + Sulfite + Oxidized thioredoxin  (cytosol)
   Genes: trxA

8. 3',5'-bisphosphate nucleotidase, EC 3.1.3.7
   H2O + Adenosine 3',5'-bisphosphate → AMP + Phosphate  (cytosol)
   Genes: cysQ

9. Phosphoadenylyl-sulfate reductase (glutaredoxin), EC 1.8.4.8
   Glutaredoxin (reduced) + 3'-Phosphoadenylyl sulfate → Glutaredoxin (oxidized) + 2 H+ + Adenosine 3',5'-bisphosphate + Sulfite  (cytosol)
   Genes: grxC or grxD

10. Serine O-acetyltransferase, EC 2.3.1.30
   Acetyl-CoA + L-Serine ⇌ O-Acetyl-L-serine + CoA  (cytosol)
   Genes: cysE or epsC or cysE

11. O-acetyl-L-serine sulfhydrylase, EC 2.5.1.47
   O-Acetyl-L-serine + Thiosulfate → Acetate + S-Sulfo-L-cysteine  (cytosol)
   Genes: WP_012701002.1

Genes: cysC, ACZ5DL_RS09665, ACZ5DL_RS18230, pepN, ACZ5DL_RS04665, cysQ, WP_012700751.1, ACZ5DL_RS07660, cysK, cysM, trxA, grxC, grxD, tuf, cysE, epsC, WP_012701002.1